The Consensus Genome-Scale Metabolic Model of Yeast (hongzhonglu/digital_cell_course): Valine, leucine and isoleucine metabolism
Organism: Saccharomyces cerevisiae S288C
20 reactions and 10 genes.

1. 2-aceto-2-hydroxybutanoate synthase, EC 2.2.1.6
   2-oxobutanoate + H+ + pyruvate => (S)-2-acetyl-2-hydroxybutanoate + CO2  (mitochondrion)
   Genes: (ILV6 [YCL009C] and ILV2 [YMR108W]) or ILV2 [YMR108W]
   Evidence: PMID 8972574

2. ketol-acid reductoisomerase (2-aceto-2-hydroxybutanoate), EC 1.1.1.86
   (S)-2-acetyl-2-hydroxybutanoate + H+ + NADPH => (2R,3R)-2,3-dihydroxy-3-methylpentanoate + NADP(+)  (mitochondrion)
   Genes: ILV5 [YLR355C]
   Evidence: PMID 3027658

3. dihydroxy-acid dehydratase (2,3-dihydroxy-3-methylpentanoate), EC 4.2.1.9
   (2R,3R)-2,3-dihydroxy-3-methylpentanoate => (S)-3-methyl-2-oxopentanoate + H2O  (mitochondrion)
   Genes: ILV3 [YJR016C]
   Evidence: PMID 14576278

4. isoleucine transaminase, EC 2.6.1.42
   2-oxoglutarate + L-isoleucine <=> (S)-3-methyl-2-oxopentanoate + L-glutamate  (mitochondrion)
   Genes: BAT1 [YHR208W]
   Evidence: PMID 8798704

5. leucine transaminase, EC 2.6.1.42
   2-oxoglutarate + L-leucine <=> 4-methyl-2-oxopentanoate + L-glutamate  (mitochondrion)
   Genes: BAT1 [YHR208W]
   Evidence: PMID 8798704

6. valine transaminase, mitochondiral, EC 2.6.1.42
   2-oxoglutarate + L-valine <=> 3-methyl-2-oxobutanoate + L-glutamate  (mitochondrion)
   Genes: BAT1 [YHR208W]
   Evidence: PMID 9748245

7. 2-isopropylmalate synthase, EC 2.3.3.13
   3-methyl-2-oxobutanoate + acetyl-CoA + H2O => 2-isopropylmalate + CoA + H+  (mitochondrion)
   Genes: LEU4 [YNL104C]
   Evidence: PMID 6090272

8. 2-oxo-4-methyl-3-carboxypentanoate decarboxylation, EC 2.6.1.42
   (2S)-2-isopropyl-3-oxosuccinate + H+ => 4-methyl-2-oxopentanoate + CO2  (mitochondrion)

9. 3-isopropylmalate dehydratase, EC 4.2.1.33
   (2R,3S)-3-isopropylmalate <=> 2-isopropylmaleic acid + H2O  (cytoplasm)
   Genes: LEU1 [YGL009C]
   Evidence: PMID 3071717

10. 2-isopropylmalate hydratase, EC 4.2.1.33
   2-isopropylmaleic acid + H2O <=> 2-isopropylmalate  (cytoplasm)
   Genes: LEU1 [YGL009C]
   Evidence: PMID 3071717

11. 3-isopropylmalate dehydrogenase, EC 1.1.1.85
   (2R,3S)-3-isopropylmalate + NAD => (2S)-2-isopropyl-3-oxosuccinate + H+ + NADH  (cytoplasm)
   Genes: LEU2 [YCL018W]
   Evidence: PMID 6297759

12. 2-oxo-4-methyl-3-carboxypentanoate decarboxylation, EC 2.6.1.42
   (2S)-2-isopropyl-3-oxosuccinate + H+ => 4-methyl-2-oxopentanoate + CO2  (cytoplasm)

13. leucine transaminase, EC 2.6.1.42
   2-oxoglutarate + L-leucine <=> 4-methyl-2-oxopentanoate + L-glutamate  (cytoplasm)
   Genes: BAT2 [YJR148W]
   Evidence: PMID 9748245

14. isoleucine transaminase, EC 2.6.1.42
   2-oxoglutarate + L-isoleucine <=> (S)-3-methyl-2-oxopentanoate + L-glutamate  (cytoplasm)
   Genes: BAT2 [YJR148W]
   Evidence: PMID 8798704

15. acetolactate synthase, EC 2.2.1.6
   H+ + 2 pyruvate => 2-acetyllactic acid + CO2  (mitochondrion)
   Genes: (ILV6 [YCL009C] and ILV2 [YMR108W]) or ILV2 [YMR108W]
   Evidence: PMID 8972574

16. acetohydroxy acid isomeroreductase, EC 1.1.1.86
   2-acetyllactic acid + H+ + NADPH => (R)-2,3-dihydroxy-3-methylbutanoate + NADP(+)  (mitochondrion)
   Genes: ILV5 [YLR355C]
   Evidence: PMID 8972574

17. dihydroxy-acid dehydratase (2,3-dihydroxy-3-methylbutanoate), EC 4.2.1.9
   (R)-2,3-dihydroxy-3-methylbutanoate => 3-methyl-2-oxobutanoate + H2O  (mitochondrion)
   Genes: ILV3 [YJR016C]
   Evidence: PMID 14576278

18. 3-Hydroxy-2-methylpropanoyl-CoA hydrolase, EC 3.1.2.4
   H2O + 3-hydroxy-2-methylpropanoyl-CoA => CoA + H+ + 3-hydroxy-2-methylpropanoate  (mitochondrion)
   Genes: EHD3 [YDR036C]
   Note: added after new annotation (PR #142) | rxnDirection curated (PR #227)

19. (2R,3S)-3-methylmalate:NAD+ oxidoreductase, EC 1.1.1.-, 1.1.1.85
   NAD + (2R,3S)-3-methylmalate => 2-oxobutanoate + CO2 + NADH  (cytoplasm)
   Note: metabolites observed in metabolomics data (PR #156)

20. (S)-3-hydroxyisobutyryl-CoA hydrolase, EC 3.1.2.4
   H2O + 3-hydroxyisobutyryl-CoA <=> CoA + H+ + 3-hydroxyisobutyrate  (mitochondrion)
   Genes: EHD3 [YDR036C]
   Note: New rxns from databases curation (PR #304)